EMBL GEMs Staphylococcus warneri SG1: Sterol Biosynthesis
Organism: Staphylococcus warneri SG1
6 reactions and 3 genes.
The model file names no subsystems; reactions are grouped by the subsystem or pathway that their identifiers have in BiGG, VMH, KEGG or MetaCyc, so a group may be only a fragment of its pathway.

reaction | equation | compartment | EC | gene rule | PMID
MEVK1: Mevalonate kinase  atp | ATP + R Mevalonate => ADP + H+ + R 5 Phosphomevalonate | cytosol | 2.7.1.36 | WP_002465887.1 | -
PMEVK: Phosphomevalonate kinase | ATP + R 5 Phosphomevalonate => ADP + R 5 Diphosphomevalonate | cytosol | 2.7.4.2 | WP_002465903.1 | -
DPMVD: Diphosphomevalonate decarboxylase | ATP + R 5 Diphosphomevalonate => ADP + CO2 + Isopentenyl diphosphate + Phosphate | cytosol | 4.1.1.33 | WP_002465901.1 | -
MEVK2: Mevalonate kinase  ctp | CTP + R Mevalonate => CDP + H+ + R 5 Phosphomevalonate | cytosol | 2.7.1.36 | WP_002465887.1 | -
MEVK3: Mevalonate kinase  gtp | GTP + R Mevalonate => GDP + H+ + R 5 Phosphomevalonate | cytosol | 2.7.1.36 | WP_002465887.1 | -
MEVK4: Mevalonate kinase  utp | UTP + R Mevalonate => H+ + UDP + R 5 Phosphomevalonate | cytosol | 2.7.1.36 | WP_002465887.1 | -